Bacillus subtilis subsp. subtilis str. 168 SEED model (ModelSEED/ProjectNotebooks): D-Galacturonate Utilization
Organism: Bacillus subtilis subsp. subtilis str. 168
7 reactions and 6 genes.

- D-Galacturonate <=> D-Tagaturonate in the cytosol. D-Galacturonate ketol-isomerase (EC 5.3.1.12), encoded by peg.1231.
- NAD + D-Altronate <=> NADH + H+ + D-Tagaturonate in the cytosol. D-Altronate:NAD+ 3-oxidoreductase (EC 1.1.1.58), encoded by peg.1239.
- D-Altronate => H2O + 2-keto-3-deoxygluconate in the cytosol. D-Altronate hydro-lyase (EC 4.2.1.7), encoded by peg.1240.
- ATP + 2-keto-3-deoxygluconate <=> ADP + 2-Keto-3-deoxy-6-phosphogluconate in the cytosol. ATP:2-dehydro-3-deoxy-D-gluconate 6-phosphotransferase (EC 2.7.1.45), encoded by peg.2216.
- D-Mannonate => H2O + 2-keto-3-deoxygluconate in the cytosol. D-mannonate hydro-lyase (EC 4.2.1.8), encoded by peg.1235.
- Glucuronate <=> D-Fructuronate in the cytosol. D-Glucuronate ketol-isomerase (EC 5.3.1.12), encoded by peg.1231.
- NAD + D-Mannonate <=> NADH + H+ + D-Fructuronate in the cytosol. D-Mannonate:NAD+ 5-oxidoreductase (EC 1.1.1.57), encoded by peg.1236.

Genes: peg.1231, peg.1240, peg.1235, peg.1236, peg.1239, peg.2216